EMBL GEMs Bacillus atrophaeus SRCM101359: Nucleotide Salvage Pathway
Organism: Bacillus atrophaeus SRCM101359
85 reactions and 42 genes.
The model file names no subsystems; reactions are grouped by the subsystem or pathway that their identifiers have in BiGG, VMH, KEGG or MetaCyc, so a group may be only a fragment of its pathway.

- AMP + ATP <-> 2 ADP in the cytosol. Adenylate kinase (EC 2.7.4.3), encoded by AAHT65_RS07295 [WP_003328269_1].
- ATP -> CAMP + Diphosphate in the cytosol. Adenylate cyclase (EC 4.6.1.1), no gene assigned.
- CAMP + H2O -> AMP + H+ in the cytosol. 3',5'-cyclic-nucleotide phosphodiesterase (EC 3.1.4.53), encoded by WP_061670695.1 or AAHT65_RS19455 [WP_088117548_1].
- ATP + H+ + H2O -> ITP + Ammonium in the cytosol. ATP amine hydrolysis (spontaneous) (EC 3.5.4.18), spontaneous (no gene).
- H2O + ITP -> H+ + IDP + Phosphate in the cytosol. Nucleoside-triphosphatase (ITP) (EC 3.6.1.5), encoded by rsgA [WP_088117143_1].
- H2O + ITP -> H+ + IMP + Diphosphate in the cytosol. Nucleoside triphosphate pyrophosphorylase (itp) (EC 3.6.1.8), encoded by WP_088116351.1 or AAHT65_RS21195 [WP_088117699_1].
- H2O + IMP -> Inosine + Phosphate in the cytosol. 5'-nucleotidase (IMP) (EC 3.1.3.5), encoded by AAHT65_RS01990 [WP_088117905_1].
- Inosine + Phosphate <-> Hypoxanthine + Alpha-D-Ribose 1-phosphate in the cytosol. Purine-nucleoside phosphorylase (Inosine) (EC 2.4.2.15), encoded by AAHT65_RS19125 [WP_061670055_1] or WP_088117400.1.
- Hypoxanthine + 5-Phospho-alpha-D-ribose 1-diphosphate -> IMP + Diphosphate in the cytosol. Hypoxanthine phosphoribosyltransferase (Hypoxanthine) (EC 2.4.2.8), encoded by hpt [WP_087941800_1].
- Deoxyinosine + Phosphate <-> 2-Deoxy-D-ribose 1-phosphate + Hypoxanthine in the cytosol. Purine-nucleoside phosphorylase (Deoxyinosine) (EC 2.4.2.4), encoded by AAHT65_RS19125 [WP_061670055_1] or WP_088117400.1.
- Deoxyuridine + Phosphate <-> 2-Deoxy-D-ribose 1-phosphate + Uracil in the cytosol. Deoxyuridine phosphorylase (EC 2.4.2.4), encoded by WP_088118311.1.
- Deoxyadenosine + Phosphate <-> 2-Deoxy-D-ribose 1-phosphate + Adenine in the cytosol. Purine-nucleoside phosphorylase (Deoxyadenosine) (EC 2.4.2.1), encoded by AAHT65_RS19125 [WP_061670055_1] or WP_088117400.1.
- Deoxyguanosine + Phosphate <-> 2-Deoxy-D-ribose 1-phosphate + Guanine in the cytosol. Purine-nucleoside phosphorylase (Deoxyguanosine) (EC 2.4.2.4), encoded by AAHT65_RS19125 [WP_061670055_1] or WP_088117400.1.
- Phosphate + Thymidine <-> 2-Deoxy-D-ribose 1-phosphate + Thymine in the cytosol. Thymidine phosphorylase (EC 2.4.2.4), encoded by WP_088118311.1.
- Guanine + H+ + H2O -> Ammonium + Xanthine in the cytosol. Guanine deaminase (EC 3.5.4.3), encoded by WP_010788390.1.
- Phosphate + Xanthosine <-> Alpha-D-Ribose 1-phosphate + Xanthine in the cytosol. Purine-nucleoside phosphorylase (Xanthosine) (EC 2.4.2.1), encoded by AAHT65_RS19125 [WP_061670055_1] or WP_088117400.1.
- Adenosine + Phosphate <-> Adenine + Alpha-D-Ribose 1-phosphate in the cytosol. Purine-nucleoside phosphorylase (Adenosine) (EC 2.4.2.1), encoded by AAHT65_RS19125 [WP_061670055_1] or WP_088117400.1.
- Adenine + H+ + H2O -> Hypoxanthine + Ammonium in the cytosol. Adenine deaminase (EC 3.5.4.2), encoded by WP_010788486.1 or AAHT65_RS10465 [WP_088116649_1].
- Adenine + 5-Phospho-alpha-D-ribose 1-diphosphate -> AMP + Diphosphate in the cytosol. Adenine phosphoribosyltransferase (EC 2.4.2.8), encoded by AAHT65_RS20765 [WP_003325297_1].
- Guanosine + Phosphate <-> Guanine + Alpha-D-Ribose 1-phosphate in the cytosol. Purine-nucleoside phosphorylase (Guanosine) (EC 2.4.2.15), encoded by AAHT65_RS19125 [WP_061670055_1] or WP_088117400.1.
- Guanine + 5-Phospho-alpha-D-ribose 1-diphosphate -> GMP + Diphosphate in the cytosol. Guanine phosphoribosyltransferase (EC 2.4.2.8), encoded by hpt [WP_087941800_1].
- ATP + GMP <-> ADP + GDP in the cytosol. Guanylate kinase (GMP:ATP) (EC 2.7.4.8), encoded by gmk [WP_003329002_1].
- GMP + H2O -> Guanosine + Phosphate in the cytosol. 5'-nucleotidase (GMP) (EC 3.1.3.5), encoded by WP_088116732.1 or AAHT65_RS01990 [WP_088117905_1].
- Phosphate + Uridine <-> Alpha-D-Ribose 1-phosphate + Uracil in the cytosol. Pyrimidine-nucleoside phosphorylase (uracil) (EC 2.4.2.3), encoded by WP_088118311.1.
- 5-Phospho-alpha-D-ribose 1-diphosphate + Uracil -> Diphosphate + UMP in the cytosol. Uracil phosphoribosyltransferase (EC 2.4.2.9), encoded by upp [WP_003326550_1] or pyrR [WP_003329025_1].
- H2O + UMP -> Phosphate + Uridine in the cytosol. 5'-nucleotidase (UMP) (EC 3.1.3.5), encoded by WP_088116732.1 or WP_088117255.1 or WP_088117727.1 or AAHT65_RS01990 [WP_088117905_1].
- ATP + Uridine -> ADP + H+ + UMP in the cytosol. Uridine kinase  ATPUridine (EC 2.7.1.48), encoded by udk [WP_003325330_1].
- ATP + UMP <-> ADP + UDP in the cytosol. UMP kinase (EC 2.7.4.4), encoded by pyrH [WP_003328912_1] or cmk [WP_004429739_1].
- GTP + Uridine -> GDP + H+ + UMP in the cytosol. Uridine kinase (GTP:Uridine) (EC 2.7.1.48), encoded by udk [WP_003325330_1].
- 5-Phospho-alpha-D-ribose 1-diphosphate + Xanthine -> Diphosphate + Xanthosine 5'-phosphate in the cytosol. Xanthine phosphoribosyltransferase (EC 2.4.2.8), encoded by purR [WP_003328585_1] or WP_088117435.1.
- H2O + Xanthosine 5'-phosphate -> Phosphate + Xanthosine in the cytosol. 5'-nucleotidase (XMP) (EC 3.1.3.5), encoded by WP_088116732.1 or AAHT65_RS01990 [WP_088117905_1].
- ATP + CMP <-> ADP + CDP in the cytosol. Cytidylate kinase (CMP) (EC 2.7.4.25), encoded by cmk [WP_004429739_1].
- ATP + CDP <-> ADP + CTP in the cytosol. Nucleoside-diphosphate kinase (ATP:CDP) (EC 2.7.4.6), encoded by ndk [WP_004429759_1].
- CTP + H2O -> CDP + H+ + Phosphate in the cytosol. Nucleoside-triphosphatase (CTP) (EC 3.6.1.5), encoded by rsgA [WP_088117143_1].
- CDP + Reduced thioredoxin -> DCDP + H2O + Oxidized thioredoxin in the cytosol. Ribonucleoside-diphosphate reductase (CDP) (EC 1.17.4.1), encoded by trxA [WP_003325184_1] or (nrdF [WP_003328811_1] and nrdI [WP_003328813_1] and WP_088117210.1).
- ATP + DCMP <-> ADP + DCDP in the cytosol. Cytidylate kinase (dCMP) (EC 2.7.4.25), encoded by cmk [WP_004429739_1].
- ATP + DCDP <-> ADP + DCTP in the cytosol. Nucleoside-diphosphate kinase (ATP:dCDP) (EC 2.7.4.6), encoded by ndk [WP_004429759_1].
- DCTP + H2O -> DCMP + H+ + Diphosphate in the cytosol. Nucleoside triphosphate pyrophosphorylase (dctp) (EC 3.6.1.65), encoded by WP_035175302.1 or WP_088116351.1.
- DCMP + H2O -> Deoxycytidine + Phosphate in the cytosol. 5'-nucleotidase (dCMP) (EC 3.1.3.89), encoded by WP_088116732.1.
- Deoxycytidine + H+ + H2O -> Deoxyuridine + Ammonium in the cytosol. Deoxycytidine deaminase (EC 3.5.4.5), encoded by AAHT65_RS20060 [WP_010789236_1].
- ATP + Deoxyuridine -> ADP + DUMP + H+ in the cytosol. Deoxyuridine kinase (ATP:Deoxyuridine) (EC 2.7.1.21), encoded by WP_088118162.1.
- DUMP + H2O -> Deoxyuridine + Phosphate in the cytosol. 5'-nucleotidase (dUMP) (EC 3.1.3.89), encoded by WP_088116732.1 or WP_088117255.1 or WP_088117727.1.
- DUMP + 5,10-Methylenetetrahydrofolate -> 7,8-Dihydrofolate + DTMP in the cytosol. Thymidylate synthase (EC 2.1.1.45), encoded by namA [WP_003325529_1] or AAHT65_RS18195 [WP_088117426_1].
- ATP + DTMP <-> ADP + DTDP in the cytosol. DTMP kinase (EC 2.7.4.9), encoded by WP_088116340.1.
- ATP + DTDP <-> ADP + DTTP in the cytosol. Nucleoside-diphosphate kinase (ATP:dTDP) (EC 2.7.4.6), encoded by ndk [WP_004429759_1].
- DTTP + H2O -> DTMP + H+ + Diphosphate in the cytosol. Nucleoside triphosphate pyrophosphorylase (dttp) (EC 3.6.1.19), encoded by WP_088116351.1.
- DTMP + H2O -> Phosphate + Thymidine in the cytosol. 5'-nucleotidase (dTMP) (EC 3.1.3.89), encoded by WP_088116732.1 or WP_088117255.1 or WP_088117727.1.
- ATP + Thymidine -> ADP + DTMP + H+ in the cytosol. Thymidine kinase (ATP:thymidine) (EC 2.7.1.21), encoded by WP_088118162.1.
- ATP + DUMP <-> ADP + DUDP in the cytosol. Uridylate kinase (dUMP) (EC 2.7.4.9), encoded by pyrH [WP_003328912_1] or cmk [WP_004429739_1] or WP_088116340.1.
- ATP + DUDP <-> ADP + DUTP in the cytosol. Nucleoside-diphosphate kinase (ATP:dUDP) (EC 2.7.4.6), encoded by ndk [WP_004429759_1].
- CTP + H2O -> CMP + H+ + Diphosphate in the cytosol. Nucleoside triphosphate pyrophosphorylase (ctp) (EC 3.6.1.8), encoded by WP_035175302.1 or WP_088116351.1.
- CTP + Reduced thioredoxin -> DCTP + H2O + Oxidized thioredoxin in the cytosol. Ribonucleoside triphosphate reductase  CTP (EC 1.17.4.2), encoded by AAHT65_RS09480 [WP_003328128_1].
- GTP + H+ + H2O -> Ammonium + XTP in the cytosol. GTP amine hydrolysis (spontaneous), spontaneous (no gene).
- H2O + XTP -> H+ + Diphosphate + Xanthosine 5'-phosphate in the cytosol. Nucleoside triphosphate pyrophosphorylase (xtp) (EC 3.6.1.66), encoded by AAHT65_RS21195 [WP_088117699_1].
- ATP + GDP <-> ADP + GTP in the cytosol. Nucleoside-diphosphate kinase (ATP:GDP) (EC 2.7.4.6), encoded by ndk [WP_004429759_1].
- ATP + UDP <-> ADP + UTP in the cytosol. Nucleoside-diphosphate kinase (ATP:UDP) (EC 2.7.4.6), encoded by ndk [WP_004429759_1].
- H2O + UTP -> H+ + Diphosphate + UMP in the cytosol. Nucleoside triphosphate pyrophosphorylase (utp) (EC 3.6.1.8), encoded by WP_088116351.1.
- Reduced thioredoxin + UTP -> DUTP + H2O + Oxidized thioredoxin in the cytosol. Ribonucleoside triphosphate reductase  UTP (EC 1.17.4.2), encoded by AAHT65_RS09480 [WP_003328128_1].
- ATP + H+ + Nicotinate D-ribonucleotide <-> Deamino-NAD+ + Diphosphate in the cytosol. Nicotinate-nucleotide adenylyltransferase (EC 2.7.7.18), encoded by AAHT65_RS20240 [WP_003325385_1].
- H2O + UMP -> Phosphate + Uridine in the periplasm. 5'-nucleotidase (UMP) (EC 3.1.3.5), encoded by WP_088116806.1.
- CMP + H2O -> Cytidine + Phosphate in the cytosol. 5'-nucleotidase (CMP) (EC 3.1.3.91), encoded by WP_088116732.1 or AAHT65_RS01990 [WP_088117905_1].
- Cytidine + H+ + H2O -> Ammonium + Uridine in the cytosol. Cytidine deaminase (EC 3.5.4.5), encoded by AAHT65_RS20060 [WP_010789236_1].
- ATP + Cytidine -> ADP + CMP + H+ in the cytosol. ATP:cytidine 5'-phosphotransferase (EC 2.7.1.48), encoded by udk [WP_003325330_1].
- Cytidine + GTP -> CMP + GDP + H+ in the cytosol. Cytidine kinase (GTP) (EC 2.7.1.48), encoded by udk [WP_003325330_1].
- AMP + H2O -> Adenosine + Phosphate in the cytosol. 5'-nucleotidase (AMP) (EC 3.1.3.5), encoded by WP_088116732.1 or AAHT65_RS01990 [WP_088117905_1].
- Adenosine + ATP -> ADP + AMP + H+ in the cytosol. Adenosine kinase (EC 2.7.1.74), encoded by dck [WP_003328099_1].
- GTP + H2O -> GDP + H+ + Phosphate in the cytosol. Nucleoside-triphosphatase (GTP) (EC 3.6.5.6), encoded by rsgA [WP_088117143_1].
- GTP + H2O -> GMP + H+ + Diphosphate in the cytosol. Nucleoside triphosphate pyrophosphorylase (gtp) (EC 3.6.1.8), encoded by WP_088116351.1.
- ATP + H2O -> AMP + H+ + Diphosphate in the cytosol. Nucleoside triphosphate pyrophosphorylase (atp) (EC 3.6.1.8), encoded by WP_088116351.1.
- ADP + Reduced thioredoxin -> DADP + H2O + Oxidized thioredoxin in the cytosol. Ribonucleoside-diphosphate reductase (ADP) (EC 1.17.4.1), encoded by trxA [WP_003325184_1] or (nrdF [WP_003328811_1] and nrdI [WP_003328813_1] and WP_088117210.1).
- ATP + DAMP <-> ADP + DADP in the cytosol. Deoxyadenylate kinase (EC 2.7.4.3), encoded by AAHT65_RS07295 [WP_003328269_1] or WP_088117462.1.
- ATP + DADP <-> ADP + DATP in the cytosol. Nucleoside-diphosphate kinase (ATP:dADP) (EC 2.7.4.6), encoded by ndk [WP_004429759_1].
- DATP + H+ + H2O -> DITP + Ammonium in the cytosol. DATP amine hydrolysis (spontaneous), spontaneous (no gene).
- DITP + H2O -> DIMP + H+ + Diphosphate in the cytosol. Nucleoside triphosphate pyrophosphorylase (ditp) (EC 3.6.1.66), encoded by WP_088116351.1 or AAHT65_RS21195 [WP_088117699_1].
- DIMP + H2O -> Deoxyinosine + Phosphate in the cytosol. 5'-nucleotidase (dIMP), no gene assigned.
- DATP + H2O -> DAMP + H+ + Diphosphate in the cytosol. Nucleoside triphosphate pyrophosphorylase (datp) (EC 3.6.1.19), encoded by WP_088116351.1.
- DAMP + H2O -> Deoxyadenosine + Phosphate in the cytosol. 5'-nucleotidase (dAMP) (EC 3.1.3.89), encoded by WP_088116732.1.
- GDP + Reduced thioredoxin -> DGDP + H2O + Oxidized thioredoxin in the cytosol. Ribonucleoside-diphosphate reductase (GDP) (EC 1.17.4.1), encoded by trxA [WP_003325184_1] or (nrdF [WP_003328811_1] and nrdI [WP_003328813_1] and WP_088117210.1).
- ATP + DGMP <-> ADP + DGDP in the cytosol. Deoxyguanylate kinase (dGMP:ATP) (EC 2.7.4.8), encoded by gmk [WP_003329002_1].
- ATP + DGDP <-> ADP + DGTP in the cytosol. Nucleoside-diphosphate kinase (ATP:dGDP) (EC 2.7.4.6), encoded by ndk [WP_004429759_1].
- DGTP + H2O -> DGMP + H+ + Diphosphate in the cytosol. Nucleoside triphosphate pyrophosphorylase (dgtp) (EC 3.6.1.19), encoded by WP_088116351.1.
- DGMP + H2O -> Deoxyguanosine + Phosphate in the cytosol. 5'-nucleotidase (dGMP) (EC 3.1.3.89), encoded by WP_088116732.1.
- Reduced thioredoxin + UDP -> DUDP + H2O + Oxidized thioredoxin in the cytosol. Ribonucleoside-diphosphate reductase (UDP) (EC 1.17.4.1), encoded by trxA [WP_003325184_1] or (nrdF [WP_003328811_1] and nrdI [WP_003328813_1] and WP_088117210.1).
- ATP + Reduced thioredoxin -> DATP + H2O + Oxidized thioredoxin in the cytosol. Ribonucleoside triphosphate reductase  ATP (EC 1.17.4.2), encoded by AAHT65_RS09480 [WP_003328128_1].
- GTP + Reduced thioredoxin -> DGTP + H2O + Oxidized thioredoxin in the cytosol. Ribonucleoside triphosphate reductase  GTP (EC 1.17.4.2), encoded by AAHT65_RS09480 [WP_003328128_1].